One subsystem of Model Exported from COBRA Toolbox (emilpaulitz/PCM), a genome-scale metabolic model of an organism or community that the file does not name: 13 reactions and 10 genes.

reaction | equation | compartment | EC | gene rule | PMID
Chorismate pyruvate-lyase (amino-accepting) | Glutamine + Chorismate + 31.5484 prot_A0A1I9LMN9 + 28.0556 prot_G00573 + 12.1566 prot_G01259 -> Pyruvate + Glutamate + H+, proton + Anthranilate | chloroplast | 4.1.3.27 | ATJea_2G28830 and ATJea_5G56620 and At3g55870 | -
(1S,2R)-1-C-(indol-3-yl)glycerol 3-phosphate D-glyceraldehyde-3-phosphate-lyase (reversible) | 2 H+, proton + Glyceraldehyde 3-phosphate + Indole + 1095.28 prot_G00797 + 1706.79 prot_G01179 -> Indoleglycerol phosphate | chloroplast | 4.2.1.20, 4.1.2.8 | ATJea_3G50070 and ATJea_4G33980 | -
(1S,2R)-1-C-(indol-3-yl)glycerol 3-phosphate D-glyceraldehyde-3-phosphate-lyase | Indoleglycerol phosphate + 494.642 prot_G00797 + 770.806 prot_G01179 -> 2 H+, proton + Glyceraldehyde 3-phosphate + Indole | chloroplast | 4.2.1.20, 4.1.2.8 | ATJea_3G50070 and ATJea_4G33980 | -
(1S,2R)-1-C-(indol-3-yl)glycerol 3-phosphate D-glyceraldehyde-3-phosphate-lyase (reversible) | 2 H+, proton + Glyceraldehyde 3-phosphate + Indole + 1095.28 prot_G00797 + 1682.46 prot_G01289 -> Indoleglycerol phosphate | chloroplast | 4.2.1.20, 4.1.2.8 | ATJea_3G50070 and ATJea_5G53620 | -
(1S,2R)-1-C-(indol-3-yl)glycerol 3-phosphate D-glyceraldehyde-3-phosphate-lyase | Indoleglycerol phosphate + 494.642 prot_G00797 + 759.821 prot_G01289 -> 2 H+, proton + Glyceraldehyde 3-phosphate + Indole | chloroplast | 4.2.1.20, 4.1.2.8 | ATJea_3G50070 and ATJea_5G53620 | -
N-(5-Phospho-beta-D-ribosyl)anthranilate ketol-isomerase | 3 H+, proton + N-(5-Phospho-D-ribosyl)anthranilate + 0.066485 prot_G00073 -> 1-(2-Carboxyphenylamino)-1-deoxy-D-ribulose 5-phosphate | chloroplast | 5.3.1.24 | ATJea_1G36190 | -
1-(2-Carboxyphenylamino)-1-deoxy-D-ribulose-5-phosphate carboxy-lyase(cyclizing) | 1-(2-Carboxyphenylamino)-1-deoxy-D-ribulose 5-phosphate + 0.448082 prot_standard -> H2O, water + Indoleglycerol phosphate + CO2, carbon dioxide | chloroplast | 4.1.1.48 | - | -
N-(5-Phospho-beta-D-ribosyl)anthranilate ketol-isomerase | 3 H+, proton + N-(5-Phospho-D-ribosyl)anthranilate + 0.0540021 prot_G01272 -> 1-(2-Carboxyphenylamino)-1-deoxy-D-ribulose 5-phosphate | chloroplast | 5.3.1.24 | ATJea_5G14480 | -
L-serine hydro-lyase (adding indole; L-tryptophan-forming) | Indole + Serine + 1095.28 prot_G00797 + 1706.79 prot_G01179 -> H2O, water + L-Tryptophan | chloroplast | 4.2.1.20 | ATJea_3G50070 and ATJea_4G33980 | -
L-serine hydro-lyase (adding indole; L-tryptophan-forming) | Indole + Serine + 1095.28 prot_G00797 + 1682.46 prot_G01289 -> H2O, water + L-Tryptophan | chloroplast | 4.2.1.20 | ATJea_3G50070 and ATJea_5G53620 | -
N-(5-Phospho-D-ribosyl)anthranilate:pyrophosphate phosphoribosyl-transferase (reversible) | Anthranilate + 5-Phosphoribosyl 1-pyrophosphate + 2.42304 prot_G01335 -> Diphosphate, Pyrophosphate + N-(5-Phospho-D-ribosyl)anthranilate | chloroplast | 2.4.2.18 | ATJea_5G25690 | -
N-(5-Phospho-D-ribosyl)anthranilate:pyrophosphate phosphoribosyl-transferase | Diphosphate, Pyrophosphate + N-(5-Phospho-D-ribosyl)anthranilate + 2.42304 prot_G01335 -> Anthranilate + 5-Phosphoribosyl 1-pyrophosphate | chloroplast | 2.4.2.18 | ATJea_5G25690 | -
Chorismate pyruvate-lyase (amino-accepting) | Glutamine + Chorismate + 28.0556 prot_G00573 + 12.1566 prot_G01259 + 31.7586 prot_P32068 -> Pyruvate + Glutamate + H+, proton + Anthranilate | chloroplast | 4.1.3.27 | ATJea_2G28830 and ATJea_5G56620 and At5g05730 | -

Genes: ATJea_3G50070, ATJea_4G33980, ATJea_5G53620, ATJea_2G28830, ATJea_5G56620, At3g55870, At5g05730, ATJea_5G25690, ATJea_1G36190, ATJea_5G14480

Subsystem: MetaCyc:L-tryptophan biosynthesis